Nitrogen cycle - Mixta intestinalis
KEGG pathway mint01310
Organism: Mixta intestinalis (Prokaryotes > Bacteria > Enterobacteria > Mixta)
The steps and any description are KEGG's general ones. This genome's genes are matched to them by orthology.
Class: Pathway map

This map is essentially the same as map00910 Nitrogen metabolism, but an emphasis here is how chemical compounds are transformed as a biogeochemical cycle and how different microorganisms are involved in specific transformation processes represented by KEGG module M numbers. They include: nitrogen fixation of converting atmospheric nitrogen to ammonia by diazotrophs, such as Rhizobium and Klebsiella, nitrification or oxidation of ammonia to nitrite and nitrate by denitrifying bacteria, such as Nitrosospira, denitrification or reduction of nitrate ultimately to molecular nitrogen by denitrifying bacteria, such as Pseudomonas, dissimilatory nitrate reduction from nitrate to ammonia by many bacteria including Enterobacteria, and annamox or anaerobic ammonium oxidation for conversion of nitrite and ammonium ion directly to molecular nitrogen by certain Planctomycetota. In the nitrogen cycle, eukaryotes are involved only in the energy-consuming assimilatory nitrate reduction. More details of organism groups responsible for each transformation step can be viewed from Taxonomy mapping.

Dissimilatory nitrate reduction, nitrate => ammonia (module M00530, complete in this genome):
1) Nitrate => Nitrite. Nitrite + Acceptor + H2O <=> Nitrate + Reduced acceptor (R00798, EC 1.7.99.-). Catalysed by nitrate reductase / nitrite oxidoreductase, alpha subunit: narZ_1 (C7M51_01264), narZ_2 (C7M51_01265), narG (C7M51_02288); nitrate reductase / nitrite oxidoreductase, beta subunit: narY (C7M51_01263), narH (C7M51_02287); nitrate reductase gamma subunit: narI_1 (C7M51_01261), narI_2 (C7M51_02285). Alternatively: Nitrate + Hydroquinone <=> Nitrite + Quinone + H2O (R09497, EC 1.7.5.1). Catalysed by nitrate reductase / nitrite oxidoreductase, alpha subunit: narZ_1, narZ_2, narG; nitrate reductase / nitrite oxidoreductase, beta subunit: narY, narH; nitrate reductase gamma subunit: narI_1, narI_2.
2) Nitrite => Ammonia. Ammonia + 3 NAD+ + 2 H2O <=> Nitrite + 3 NADH + 3 H+ (R00787, EC 1.7.1.15). Catalysed by nitrite reductase (NADH) large subunit: nasD (C7M51_03868); nitrite reductase (NADH) small subunit: nirD (C7M51_03867).

Modules complete in this genome:
- Dissimilatory nitrate reduction, nitrate => ammonia (M00530)
